Nitrogen metabolism in Pseudomonas aeruginosa (strain LESB58)
Subsystem of Path2Models BMID000000141243, a genome-scale metabolic model of Pseudomonas aeruginosa (strain LESB58). It holds 29 reactions and 75 genes.
The model assigns no subsystems; reactions are grouped by the KEGG pathway of their KEGG reaction, so a group may be only a fragment of its pathway. Arrows are two-way because the pipeline did not curate directions.

reaction | equation | compartment | EC | gene rule | PMID
L-Glutamate:ammonia ligase (ADP-forming) | H(+) + L-glutamine zwitterion + ADP + phosphate ⇌ NH4(+) + ATP + L-glutamate | intracellular | 6.3.1.2 | PLES_02921 or PLES_02941 or PLES_17081 or PLES_32821 or PLES_37631 or PLES_55091 or PLES_59041 or PLES_59181 or PLES_36891 or PLES_38441 or MetaCyc_GHJW_293_MONOMER or MetaCyc_GHJW_295_MONOMER or MetaCyc_GHJW_1727_MONOMER or MetaCyc_GHJW_3325_MONOMER or MetaCyc_GHJW_3812_MONOMER or MetaCyc_GHJW_5598_MONOMER or MetaCyc_GHJW_6000_MONOMER or MetaCyc_GHJW_6014_MONOMER | -
L-Glutamate:NADP+ oxidoreductase (transaminating) | H(+) + 2-oxoglutarate + L-glutamine zwitterion + NADPH ⇌ NADP(+) + 2 L-glutamate | intracellular | 1.4.1.13 | PLES_04381 or PLES_54251 or PLES_54261 or PLES_19921 or PLES_49711 or PLES_00521 or PLES_16011 or PLES_19131 or PLES_32371 or PLES_53841 or MetaCyc_GHJW_1451_MONOMER or MetaCyc_GHJW_5514_MONOMER or MetaCyc_GHJW_5515_MONOMER | -
L-glutamate:NAD+ oxidoreductase (transaminating) | H(+) + NADH(2-) + 2-oxoglutarate + L-glutamine zwitterion ⇌ NAD(+) + 2 L-glutamate | intracellular | 1.4.1.14 | PLES_04381 or PLES_54251 or PLES_54261 or PLES_19921 or PLES_49711 or PLES_00521 or PLES_16011 or PLES_19131 or PLES_32371 or PLES_53841 or MetaCyc_GHJW_1451_MONOMER or MetaCyc_GHJW_5514_MONOMER or MetaCyc_GHJW_5515_MONOMER | -
L-glutamate:NAD+ oxidoreductase (deaminating) | H2O + NAD(+) + L-glutamate ⇌ H(+) + NADH(2-) + NH4(+) + 2-oxoglutarate | intracellular | 1.4.1.2, 1.4.1.3, 1.4.1.4 | PLES_19921 or PLES_49711 or PLES_04381 or PLES_54251 or PLES_54261 or MetaCyc_GHJW_2023_MONOMER | -
L-Glutamate:NADP+ oxidoreductase (deaminating) | H2O + NADP(+) + L-glutamate ⇌ H(+) + NH4(+) + 2-oxoglutarate + NADPH | intracellular | 1.4.1.13, 1.4.1.2, 1.4.1.3, 1.4.1.4 | PLES_49711 or PLES_04381 or PLES_19921 or PLES_54251 or PLES_54261 or MetaCyc_GHJW_1451_MONOMER or MetaCyc_GHJW_5514_MONOMER or MetaCyc_GHJW_5515_MONOMER or MetaCyc_GHJW_5043_MONOMER | -
L-glutamate:ferredoxin oxidoreductase (transaminating) | 2 H(+) + 2 reduced ferredoxin + 2-oxoglutarate + L-glutamine zwitterion ⇌ 2 oxidized ferredoxin + 2 L-glutamate | intracellular | 1.4.7.1 | MetaCyc_GHJW_1451_MONOMER or MetaCyc_GHJW_5514_MONOMER or MetaCyc_GHJW_5515_MONOMER | -
nitrite:ferredoxin oxidoreductase | nitrite + 2 oxidized ferredoxin + H2O ⇌ 2 reduced ferredoxin + nitrate | intracellular | 1.7.7.2 | PLES_11031 or PLES_11041 or PLES_11051 or PLES_11061 or PLES_35501 or PLES_41471 or PLES_41481 or MetaCyc_GHJW_3599_MONOMER or MetaCyc_GHJW_4197_MONOMER | -
Ammonia:ferredoxin oxidoreductase | 7 H(+) + nitrite + 6 reduced ferredoxin ⇌ NH4(+) + 6 oxidized ferredoxin + 2 H2O | intracellular | 1.7.7.1 | PLES_35481 or PLES_35491 | -
ammonia:NAD+ oxidoreductase | 2 H(+) + NADH(2-) + hydroxylamine ⇌ NH4(+) + H2O + NAD(+) | intracellular | 1.7.1.10, 1.7.99.1 | PLES_05061 or PLES_05161 | -
NIRBD-RXN.c | 5 H(+) + 3 NADH(2-) + nitrite ⇌ NH4(+) + 2 H2O + 3 NAD(+) | intracellular | 1.6.6.-, 1.7.1.4 | PLES_35481 or PLES_35491 | -
nitrite:NAD+ oxidoreductase | H(+) + NADH(2-) + nitrate ⇌ nitrite + H2O + NAD(+) | intracellular | 1.17.3.2, 1.7.1.1, 1.7.1.2 | PLES_11031 or PLES_11041 or PLES_11051 or PLES_11061 or PLES_35501 or PLES_41471 or PLES_41481 | -
nitrous-oxide:NAD+ oxidoreductase | H2O + dinitrogen oxide + NAD(+) ⇌ H(+) + NADH(2-) + 2 nitric oxide | intracellular | 1.7.1.14, 1.7.2.5, 1.7.99.7 | PLES_05201 or PLES_05211 | -
nitric-oxide:ferricytochrome-c oxidoreductase | H2O + nitric oxide + ferricytochrome c ⇌ H(+) + nitrite + ferrocytochrome c | intracellular | 1.7.2.1 | PLES_05061 or PLES_05161 | -
nitrogen:ferricytochrome-c oxidoreductase (N2O-forming) | H2O + 2 ferricytochrome c + dinitrogen ⇌ 2 H(+) + 2 ferrocytochrome c + dinitrogen oxide | intracellular | 1.7.2.4 | PLES_16681 | -
nitrous-oxide:ferricytochrome-c oxidoreductase | H2O + 2 ferricytochrome c + dinitrogen oxide ⇌ 2 H(+) + 2 nitric oxide + 2 ferrocytochrome c | intracellular | 1.7.2.5 | PLES_05201 or PLES_05211 | -
ammonia:ferricytochrome-c oxidoreductase | 6 H(+) + nitrite + 6 ferrocytochrome c ⇌ NH4(+) + 2 H2O + 6 ferricytochrome c | intracellular | 1.7.2.2 | PLES_35481 or PLES_35491 | -
Nitrite reductase (NAD(P)H) | 5 H(+) + nitrite + 3 NADPH ⇌ NH4(+) + 2 H2O + 3 NADP(+) | intracellular | 1.7.1.4 | PLES_35481 or PLES_35491 or MetaCyc_GHJW_517_MONOMER or MetaCyc_GHJW_3597_MONOMER or MetaCyc_GHJW_3598_MONOMER | -
nitrite:NADP+ oxidoreductase | H(+) + nitrate + NADPH ⇌ nitrite + H2O + NADP(+) | intracellular | 1.7.1.1, 1.7.1.2, 1.7.1.3 | PLES_11031 or PLES_11041 or PLES_11051 or PLES_11061 or PLES_35501 or PLES_41471 or PLES_41481 or MetaCyc_GHJW_3599_MONOMER or MetaCyc_GHJW_4197_MONOMER | -
nitrous-oxide:NADP+ oxidoreductase | H2O + NADP(+) + dinitrogen oxide ⇌ H(+) + 2 nitric oxide + NADPH | intracellular | 1.7.1.14, 1.7.2.5 | PLES_05201 or PLES_05211 or MetaCyc_GHJW_521_MONOMER or MetaCyc_GHJW_522_MONOMER | -
nitric-oxide:oxidized azurin oxidoreductase | H2O + nitric oxide + an oxidized azurin ⇌ H(+) + nitrite + a reduced azurin | intracellular | 1.7.2.1 | PLES_05061 or PLES_05161 | -
nitrite:acceptor oxidoreductase | nitrite + H2O + an oxidized electron acceptor ⇌ nitrate + AH2 | intracellular | 1.7.99.4 | PLES_11031 or PLES_11041 or PLES_11051 or PLES_11061 or PLES_35501 or PLES_41471 or PLES_41481 or MetaCyc_GHJW_1118_MONOMER or MetaCyc_GHJW_1119_MONOMER or MetaCyc_GHJW_1120_MONOMER or MetaCyc_GHJW_1121_MONOMER or MetaCyc_GHJW_4194_MONOMER or MetaCyc_GHJW_4196_MONOMER or MetaCyc_GHJW_4197_MONOMER | -
ethylnitronate:oxygen 2-oxidoreductase (nitrite-forming) | H(+) + nitrite + H2O + flavin mononucleotide + acetaldehyde ⇌ FMNH2 + nitroethane + dioxygen | intracellular | 1.13.12.16 | PLES_06391 or PLES_07251 or PLES_43001 | -
R09808 | dinitrogen oxide + dinitrogen ⇌ hydrogen azide + nitric oxide | intracellular | 1.7.1.14 | PLES_05201 or PLES_05211 | -
R09809 | H2O + dinitrogen oxide ⇌ NH4(+) + nitric oxide | intracellular | 1.7.1.14 | PLES_05201 or PLES_05211 | -
Carbon-dioxide:ammonia ligase (ADP-forming,carbamate-phosphorylating) | 3 H(+) + carbamoyl phosphate(2-) + 2 ADP + phosphate ⇌ CO(2) + NH4(+) + H2O + 2 ATP | intracellular | 6.3.4.16 | PLES_55651 or MetaCyc_GHJW_5226_MONOMER or MetaCyc_GHJW_5228_MONOMER | -
carbonate hydro-lyase (carbon-dioxide-forming) | H(+) + bicarbonate ⇌ CO(2) + H2O | intracellular | 1.6.5.4, 4.2.1.1 | PLES_01031 or PLES_32681 or PLES_50621 or MetaCyc_GHJW_103_MONOMER or MetaCyc_GHJW_3311_MONOMER or MetaCyc_GHJW_5136_MONOMER or MetaCyc_GHJW_6032_MONOMER | -
Cyanate C-N-lyase | H(+) + CO(2) + carbamate ⇌ H(+) + isocyanic acid + bicarbonate | intracellular | 4.2.1.104 | PLES_32691 or MetaCyc_GHJW_3312_MONOMER | -
carbamate hydro-lyase | 2 H(+) + carbamate ⇌ CO(2) + NH4(+) | intracellular | 3.5.1.110, 4.2.1.104 | MetaCyc_GHJW_3312_MONOMER | -
ATP:carbamate phosphotransferase | ATP + carbamate ⇌ carbamoyl phosphate(2-) + ADP | intracellular | 2.7.2.2, 6.3.4.16 | PLES_55651 | -